A KEGG organism pathway
Organism: Brucella pseudogrignonensis (Prokaryotes > Bacteria > Alphaproteobacteria > Brucella) (part 3 of 8)
Genes are placed on KEGG's reference pathway by orthology. The organism may not use every step.

## Reaction sequence 31
Step 4: 2-Dehydro-3-deoxy-6-phospho-D-gluconate <=> D-Glyceraldehyde 3-phosphate + Pyruvate (R05605, EC 4.1.2.14). Catalysed by 2-dehydro-3-deoxyphosphogluconate aldolase / (4S)-4-hydroxy-2-oxoglutarate aldolase: A8A54_11540, A8A54_16240.

## Reaction sequence 32
Step 1: Glycine + Lipoylprotein <=> [Protein]-S8-aminomethyldihydrolipoyllysine + CO2 (R03425, EC 1.4.4.2). Catalysed by glycine cleavage system P protein (glycine dehydrogenase): A8A54_14785.
Step 2: [Protein]-S8-aminomethyldihydrolipoyllysine + Tetrahydrofolate <=> Dihydrolipoylprotein + 5,10-Methylenetetrahydrofolate + Ammonia (R04125, EC 2.1.2.10). Catalysed by glycine cleavage system T protein (aminomethyltransferase): A8A54_14795.
Step 3: Dihydrolipoylprotein <=> Lipoylprotein. Dihydrolipoylprotein + NAD+ <=> Lipoylprotein + NADH + H+ (R03815, EC 1.8.1.4). Catalysed by dihydrolipoyl dehydrogenase: A8A54_05235, A8A54_13960, A8A54_17095.
Step 4: From the substrate of step 2: Glycine + Tetrahydrofolate <=> Ammonia + 5,10-Methylenetetrahydrofolate. Glycine + Tetrahydrofolate + NAD+ <=> 5,10-Methylenetetrahydrofolate + Ammonia + CO2 + NADH + H+ (R01221, EC 1.4.1.27). Catalysed by glycine cleavage system P protein (glycine dehydrogenase): A8A54_14785; dihydrolipoyl dehydrogenase: A8A54_05235, A8A54_13960, A8A54_17095; glycine cleavage system T protein (aminomethyltransferase): A8A54_14795; glycine cleavage system H protein: A8A54_14790.

## Reaction sequence 33
Step 1: 3-Methyl-2-oxobutanoic acid + Acetyl-CoA <=> alpha-Isopropylmalate. alpha-Isopropylmalate + CoA <=> Acetyl-CoA + 3-Methyl-2-oxobutanoic acid + H2O (R01213, EC 2.3.3.13). Catalysed by 2-isopropylmalate synthase: A8A54_02970, A8A54_07395.
Step 2: alpha-Isopropylmalate => (2R,3S)-3-Isopropylmalate. alpha-Isopropylmalate <=> 2-Isopropylmaleate + H2O (R03968, EC 4.2.1.33). Catalysed by 3-isopropylmalate/(R)-2-methylmalate dehydratase large subunit: A8A54_17050; 3-isopropylmalate/(R)-2-methylmalate dehydratase small subunit: A8A54_10300. Then: (2R,3S)-3-Isopropylmalate <=> 2-Isopropylmaleate + H2O (R04001, EC 4.2.1.33). Catalysed by 3-isopropylmalate/(R)-2-methylmalate dehydratase large subunit: A8A54_17050; 3-isopropylmalate/(R)-2-methylmalate dehydratase small subunit: A8A54_10300.
Step 3: (2R,3S)-3-Isopropylmalate <=> 4-Methyl-2-oxopentanoate. (2R,3S)-3-Isopropylmalate + NAD+ <=> (2S)-2-Isopropyl-3-oxosuccinate + NADH + H+ (R04426, EC 1.1.1.85). Catalysed by 3-isopropylmalate dehydrogenase: A8A54_10360. Then: 4-Methyl-2-oxopentanoate + CO2 <=> (2S)-2-Isopropyl-3-oxosuccinate (R01652). Non-enzymatic.

## Reaction sequence 34 (genes listed for only part of it)
Step 1: Acetyl-CoA <=> Malonyl-CoA. ATP + Acetyl-CoA + HCO3- <=> ADP + Orthophosphate + Malonyl-CoA (R00742, EC 6.4.1.2). Catalysed by acetyl-CoA carboxylase, biotin carboxylase subunit: A8A54_04095, A8A54_19055, A8A54_21455; acetyl-CoA carboxylase carboxyl transferase subunit alpha: A8A54_17260; acetyl-CoA carboxylase carboxyl transferase subunit beta: A8A54_17755; acetyl-CoA carboxylase biotin carboxyl carrier protein: A8A54_04100, A8A54_19040, A8A54_19060, A8A54_21460.
Step 2: Malonyl-CoA <=> Malonyl-[acyl-carrier protein]. Malonyl-CoA + Acyl-carrier protein <=> CoA + Malonyl-[acyl-carrier protein] (R01626, EC 2.3.1.39). Catalysed by [acyl-carrier-protein] S-malonyltransferase: A8A54_02090.
Step 3: From the substrate of step 1: Acetyl-CoA <=> Acetyl-[acyl-carrier protein]. Reaction R01624. No gene is listed for this step.
Step 4: Acetyl-[acyl-carrier protein] + Malonyl-[acyl-carrier protein] <=> Acetoacetyl-[acp]. Reaction R04355 (A8A54_18120, A8A54_02105, A8A54_03845, A8A54_03850), as in step 1 of reaction sequence 1.
* Alternative to steps 3-4: Acetyl-CoA + Malonyl-[acyl-carrier protein] <=> Acetoacetyl-[acp]. Acetyl-CoA + Malonyl-[acyl-carrier protein] <=> Acetoacetyl-[acp] + CoA + CO2 (R10707, EC 2.3.1.180). Catalysed by 3-oxoacyl-[acyl-carrier-protein] synthase III: A8A54_03375, A8A54_18640.

## Reaction sequence 35
Step 1: GMP <=> Guanosine. GMP + H2O <=> Guanosine + Orthophosphate (R01227, EC 3.1.3.5). Catalysed by 5'/3'-nucleotidase: A8A54_03995, A8A54_21845.
Step 2: Guanosine <=> Guanine. Guanosine + Orthophosphate <=> Guanine + alpha-D-Ribose 1-phosphate (R02147, EC 2.4.2.1). Catalysed by purine-nucleoside/S-methyl-5'-thioadenosine phosphorylase / adenosine deaminase: A8A54_07200.
Step 3: Guanine <=> Xanthine. Guanine + H2O <=> Xanthine + Ammonia (R01676, EC 3.5.4.3). Catalysed by guanine deaminase: A8A54_01495, A8A54_13380.
Step 4: Xanthine <=> Urate. Reaction R02103 (A8A54_01470, A8A54_01475), as in step 7 of reaction sequence 22.

## Reaction sequence 36
Step 1: Ectoine <=> N(alpha)-Acetyl-L-2,4-diaminobutyrate. Ectoine + H2O <=> N(alpha)-Acetyl-L-2,4-diaminobutyrate (R09800, EC 3.5.4.44). Catalysed by ectoine hydrolase: A8A54_16015.
Step 2: N(alpha)-Acetyl-L-2,4-diaminobutyrate <=> L-2,4-Diaminobutanoate. N(alpha)-Acetyl-L-2,4-diaminobutyrate + H2O <=> L-2,4-Diaminobutanoate + Acetate (R09801, EC 3.5.1.125). Catalysed by N2-acetyl-L-2,4-diaminobutanoate deacetylase: A8A54_16020.
Step 3: L-2,4-Diaminobutanoate <=> L-Aspartate 4-semialdehyde. L-Glutamate + L-Aspartate 4-semialdehyde <=> 2-Oxoglutarate + L-2,4-Diaminobutanoate (R06977, EC 2.6.1.76). Catalysed by L-2,4-diaminobutyrate transaminase: A8A54_15990.
Step 4: L-Aspartate 4-semialdehyde <=> L-Aspartate. L-Aspartate 4-semialdehyde + NAD+ + H2O <=> L-Aspartate + NADH + H+ (R09805, EC 1.2.1.-). Catalysed by aspartate-semialdehyde dehydrogenase: A8A54_15995.

## Reaction sequence 37
Step 1: 3-Phospho-D-glycerate <=> 3-Phosphonooxypyruvate. 3-Phospho-D-glycerate + NAD+ <=> 3-Phosphonooxypyruvate + NADH + H+ (R01513, EC 1.1.1.95). Catalysed by D-3-phosphoglycerate dehydrogenase / 2-oxoglutarate reductase: A8A54_08620, A8A54_10335, A8A54_16250, A8A54_23180.
Step 2: 3-Phosphonooxypyruvate <=> O-Phospho-L-serine. O-Phospho-L-serine + 2-Oxoglutarate <=> 3-Phosphonooxypyruvate + L-Glutamate (R04173, EC 2.6.1.52). Catalysed by phosphoserine aminotransferase: A8A54_08625.
Step 3: O-Phospho-L-serine <=> L-Serine. O-Phospho-L-serine + H2O <=> L-Serine + Orthophosphate (R00582, EC 3.1.3.3). Catalysed by phosphoserine phosphatase: A8A54_06490.

## Reaction sequence 38
Step 1: L-Glutamate <=> L-Glutamyl 5-phosphate. ATP + L-Glutamate <=> ADP + L-Glutamyl 5-phosphate (R00239, EC 2.7.2.11). Catalysed by glutamate 5-kinase: A8A54_09400.
Step 2: L-Glutamyl 5-phosphate <=> L-Glutamate 5-semialdehyde. L-Glutamate 5-semialdehyde + Orthophosphate + NADP+ <=> L-Glutamyl 5-phosphate + NADPH + H+ (R03313, EC 1.2.1.41). Catalysed by glutamate-5-semialdehyde dehydrogenase: A8A54_09395.
Step 3: L-Glutamate 5-semialdehyde <=> (S)-1-Pyrroline-5-carboxylate. L-Glutamate 5-semialdehyde <=> (S)-1-Pyrroline-5-carboxylate + H2O (R03314). Non-enzymatic.
Step 4: (S)-1-Pyrroline-5-carboxylate <=> L-Proline. L-Proline + NADP+ <=> (S)-1-Pyrroline-5-carboxylate + NADPH + H+ (R01251, EC 1.5.1.2). Catalysed by pyrroline-5-carboxylate reductase: A8A54_15205.

## Reaction sequence 39
Step 1: Propanoyl-CoA <=> (S)-Methylmalonyl-CoA. ATP + Propanoyl-CoA + HCO3- <=> ADP + Orthophosphate + (S)-Methylmalonyl-CoA (R01859, EC 6.4.1.3). Catalysed by propionyl-CoA carboxylase alpha subunit: A8A54_05535; propionyl-CoA carboxylase beta subunit: A8A54_05530.
Step 2: (S)-Methylmalonyl-CoA <=> (R)-Methylmalonyl-CoA. (R)-Methylmalonyl-CoA <=> (S)-Methylmalonyl-CoA (R02765, EC 5.1.99.1). Catalysed by methylmalonyl-CoA/ethylmalonyl-CoA epimerase: A8A54_03660.
Step 3: (R)-Methylmalonyl-CoA <=> Succinyl-CoA (R00833, EC 5.4.99.2). Catalysed by methylmalonyl-CoA mutase: A8A54_05540.

## Reaction sequence 40
Step 1: alpha-D-Glucose <=> alpha-D-Glucose 6-phosphate. ATP + alpha-D-Glucose <=> ADP + alpha-D-Glucose 6-phosphate (R01786, EC 2.7.1.2). Catalysed by glucokinase: A8A54_08250.
Step 2: alpha-D-Glucose 6-phosphate <=> D-Glucose 1-phosphate. D-Glucose 1-phosphate <=> alpha-D-Glucose 6-phosphate (R00959, EC 5.4.2.2). Catalysed by phosphoglucomutase: A8A54_00055.
Step 3: D-Glucose 1-phosphate <=> UDP-glucose. UTP + D-Glucose 1-phosphate <=> Diphosphate + UDP-glucose (R00289, EC 2.7.7.9). Catalysed by UTP--glucose-1-phosphate uridylyltransferase: A8A54_11395.

## Reaction sequence 41
Step 1: Choline <=> Betaine aldehyde. Choline + Acceptor <=> Betaine aldehyde + Reduced acceptor (R01025, EC 1.1.99.1). Catalysed by choline dehydrogenase: A8A54_02410.
Step 2: Betaine aldehyde <=> Betaine. Betaine aldehyde + NAD+ + H2O <=> Betaine + NADH + 2 H+ (R02565, EC 1.2.1.8). Catalysed by betaine-aldehyde dehydrogenase: A8A54_02405. Alternatively: Betaine aldehyde + NADP+ + H2O <=> Betaine + NADPH + 2 H+ (R02566, EC 1.2.1.8). Catalysed by betaine-aldehyde dehydrogenase: A8A54_02405.

## Reaction sequence 42
Step 1: Phosphatidylethanolamine <=> Phosphatidyl-N-methylethanolamine. S-Adenosyl-L-methionine + Phosphatidylethanolamine <=> S-Adenosyl-L-homocysteine + Phosphatidyl-N-methylethanolamine (R02056, EC 2.1.1.17). Catalysed by phosphatidylethanolamine/phosphatidyl-N-methylethanolamine N-methyltransferase: A8A54_17895.
Step 2: Phosphatidyl-N-methylethanolamine <=> Phosphatidyl-N-dimethylethanolamine. S-Adenosyl-L-methionine + Phosphatidyl-N-methylethanolamine <=> S-Adenosyl-L-homocysteine + Phosphatidyl-N-dimethylethanolamine (R03424, EC 2.1.1.71). Catalysed by phosphatidylethanolamine/phosphatidyl-N-methylethanolamine N-methyltransferase: A8A54_17895.
Step 3: Phosphatidyl-N-dimethylethanolamine <=> Phosphatidylcholine. S-Adenosyl-L-methionine + Phosphatidyl-N-dimethylethanolamine <=> S-Adenosyl-L-homocysteine + Phosphatidylcholine (R01320, EC 2.1.1.71). Catalysed by phosphatidylethanolamine/phosphatidyl-N-methylethanolamine N-methyltransferase: A8A54_17895.

## Reaction sequence 43
Step 1: Phosphatidate <=> CDP-diacylglycerol. CTP + Phosphatidate <=> Diphosphate + CDP-diacylglycerol (R01799, EC 2.7.7.41). Catalysed by phosphatidate cytidylyltransferase: A8A54_05390.
Step 2: CDP-diacylglycerol <=> Phosphatidylserine. CDP-diacylglycerol + L-Serine <=> CMP + Phosphatidylserine (R01800, EC 2.7.8.8). Catalysed by CDP-diacylglycerol---serine O-phosphatidyltransferase: A8A54_02025.
Step 3: Phosphatidylserine <=> Phosphatidylethanolamine. Phosphatidylserine <=> Phosphatidylethanolamine + CO2 (R02055, EC 4.1.1.65). Catalysed by phosphatidylserine decarboxylase: A8A54_02020.

## Reaction sequence 44
Step 1: Carbamoyl phosphate + L-Ornithine <=> L-Citrulline. Carbamoyl phosphate + L-Ornithine <=> Orthophosphate + L-Citrulline (R01398, EC 2.1.3.3). Catalysed by ornithine carbamoyltransferase: A8A54_01235.
Step 2: L-Citrulline + L-Aspartate <=> N-(L-Arginino)succinate. ATP + L-Citrulline + L-Aspartate <=> AMP + Diphosphate + N-(L-Arginino)succinate (R01954, EC 6.3.4.5). Catalysed by argininosuccinate synthase: A8A54_00140.
Step 3: N-(L-Arginino)succinate <=> L-Arginine + Fumarate. N-(L-Arginino)succinate <=> Fumarate + L-Arginine (R01086, EC 4.3.2.1). Catalysed by argininosuccinate lyase: A8A54_16785, A8A54_21085.

## Reaction sequence 45
Step 1: D-Fructose 6-phosphate <=> D-Mannose 6-phosphate. D-Mannose 6-phosphate <=> D-Fructose 6-phosphate (R00772, EC 5.3.1.8). Catalysed by mannose-1-phosphate guanylyltransferase / mannose-6-phosphate isomerase: A8A54_09625.
Step 2: D-Mannose 6-phosphate <=> D-Mannose 1-phosphate (R01818, EC 5.4.2.8). Catalysed by phosphomannomutase: A8A54_09620.
Step 3: D-Mannose 1-phosphate <=> GDP-mannose. GTP + D-Mannose 1-phosphate <=> Diphosphate + GDP-mannose (R00885, EC 2.7.7.13). Catalysed by mannose-1-phosphate guanylyltransferase / mannose-6-phosphate isomerase: A8A54_09625.

## Reaction sequence 46
Step 1: L-Serine <=> O-Acetyl-L-serine. L-Serine + Acetyl-CoA <=> O-Acetyl-L-serine + CoA (R00586, EC 2.3.1.30). Catalysed by serine O-acetyltransferase: A8A54_05915.
Step 2: O-Acetyl-L-serine + Hydrogen sulfide <=> L-Cysteine. O-Acetyl-L-serine + Hydrogen sulfide <=> L-Cysteine + Acetate (R00897, EC 2.5.1.47). Catalysed by cysteine synthase: A8A54_13650.

## Reaction sequence 47
Step 1: L-Arginine <=> L-Ornithine. L-Arginine + H2O <=> L-Ornithine + Urea (R00551, EC 3.5.3.1). Catalysed by arginase: A8A54_07605, A8A54_13475.
Step 2: L-Ornithine <=> Putrescine. L-Ornithine <=> Putrescine + CO2 (R00670, EC 4.1.1.17). Catalysed by ornithine decarboxylase: A8A54_11600.

## Reaction sequence 48
Step 1: L-Glutamate <=> gamma-L-Glutamyl-L-cysteine. ATP + L-Glutamate + L-Cysteine <=> ADP + Orthophosphate + gamma-L-Glutamyl-L-cysteine (R00894, EC 6.3.2.2). Catalysed by glutamate---cysteine ligase: A8A54_09885.
Step 2: gamma-L-Glutamyl-L-cysteine <=> Glutathione. ATP + gamma-L-Glutamyl-L-cysteine + Glycine <=> ADP + Orthophosphate + Glutathione (R00497, EC 6.3.2.3). Catalysed by glutathione synthase: A8A54_17920.

## Reaction sequence 49
Step 1: (S)-Malate <=> Pyruvate + CO2. (S)-Malate + NADP+ <=> Pyruvate + CO2 + NADPH + H+ (R00216, EC 1.1.1.40). Catalysed by malate dehydrogenase (oxaloacetate-decarboxylating)(NADP+): A8A54_00490, A8A54_04690.
Step 2: Pyruvate <=> Phosphoenolpyruvate. ATP + Pyruvate + Orthophosphate <=> AMP + Phosphoenolpyruvate + Diphosphate (R00206, EC 2.7.9.1). Catalysed by pyruvate, orthophosphate dikinase: A8A54_02355.

## Reaction sequence 50 (genes listed for only part of it)
Step 1: Octanoyl-[acp] <=> [Lipoyl-carrier protein E2]-N6-octanoyl-L-lysine. Reaction R12427. No gene is listed for this step.
Step 2: [Lipoyl-carrier protein E2]-N6-octanoyl-L-lysine <=> Enzyme N6-(dihydrolipoyl)lysine. [Lipoyl-carrier protein E2]-N6-octanoyl-L-lysine + [Fe-S] cluster scaffold protein carrying a [4Fe-4S]2+ cluster + 2 S-Adenosyl-L-methionine + 2 Reduced [2Fe-2S] ferredoxin + 8 H+ <=> Enzyme N6-(dihydrolipoyl)lysine + [Fe-S] cluster scaffold protein + 2 Hydrogen sulfide + 4 Fe2+ + 2 L-Methionine + 2 5'-Deoxyadenosine + 2 Oxidized [2Fe-2S] ferredoxin (R12423, EC 2.8.1.8). Catalysed by lipoyl synthase: A8A54_05225.
Step 3: From the substrate of step 1: Octanoyl-[acp] <=> [Glycine cleavage system H]-N6-octanoyl-L-lysine. Reaction R12428. No gene is listed for this step.
Step 4: [Glycine cleavage system H]-N6-octanoyl-L-lysine <=> Dihydrolipoylprotein. [Glycine cleavage system H]-N6-octanoyl-L-lysine + [Fe-S] cluster scaffold protein carrying a [4Fe-4S]2+ cluster + 2 S-Adenosyl-L-methionine + 2 Reduced [2Fe-2S] ferredoxin + 8 H+ <=> Dihydrolipoylprotein + [Fe-S] cluster scaffold protein + 2 Hydrogen sulfide + 4 Fe2+ + 2 L-Methionine + 2 5'-Deoxyadenosine + 2 Oxidized [2Fe-2S] ferredoxin (R12424, EC 2.8.1.8). Catalysed by lipoyl synthase: A8A54_05225.

## Reaction sequence 51
Step 1: L-Proline <=> (S)-1-Pyrroline-5-carboxylate. L-Proline + Quinone <=> (S)-1-Pyrroline-5-carboxylate + Hydroquinone (R01253, EC 1.5.5.2). Catalysed by RHH-type transcriptional regulator, proline utilization regulon repressor / proline dehydrogenase / delta 1-pyrroline-5-carboxylate dehydrogenase: putA (A8A54_14735).
Step 2: (S)-1-Pyrroline-5-carboxylate <=> L-Glutamate 5-semialdehyde. L-Glutamate 5-semialdehyde <=> (S)-1-Pyrroline-5-carboxylate + H2O (R03314). Non-enzymatic.
Step 3: L-Glutamate 5-semialdehyde <=> L-Glutamate. L-Glutamate 5-semialdehyde + NADP+ + H2O <=> L-Glutamate + NADPH + H+ (R13148, EC 1.2.1.88). Catalysed by RHH-type transcriptional regulator, proline utilization regulon repressor / proline dehydrogenase / delta 1-pyrroline-5-carboxylate dehydrogenase: putA.

## Reaction sequence 52
Step 1: GDP-mannose <=> GDP-4-dehydro-6-deoxy-D-mannose. GDP-mannose <=> GDP-4-dehydro-6-deoxy-D-mannose + H2O (R00888, EC 4.2.1.47). Catalysed by GDPmannose 4,6-dehydratase: A8A54_19895.
Step 2: GDP-4-dehydro-6-deoxy-D-mannose <=> GDP-L-fucose. GDP-L-fucose + NADP+ <=> GDP-4-dehydro-6-deoxy-D-mannose + NADPH + H+ (R05692, EC 1.1.1.271). Catalysed by GDP-L-fucose synthase: A8A54_19900.

## Reaction sequence 53
Step 1: UDP-glucose <=> UDP-glucuronate. UDP-glucose + H2O + 2 NAD+ <=> UDP-glucuronate + 2 NADH + 2 H+ (R00286, EC 1.1.1.22). Catalysed by UDPglucose 6-dehydrogenase: A8A54_06840.
Step 2: UDP-glucuronate <=> UDP-D-galacturonate (R01385, EC 5.1.3.6). Catalysed by UDP-glucuronate 4-epimerase: A8A54_02315.

## Reaction sequence 54 (genes listed for only part of it)
Step 1: Palmitoyl-CoA <=> trans-Hexadec-2-enoyl-CoA. Palmitoyl-CoA + FAD <=> trans-Hexadec-2-enoyl-CoA + FADH2 (R01279, EC 1.3.8.7). Catalysed by acyl-CoA dehydrogenase: A8A54_19025.
Step 2: trans-Hexadec-2-enoyl-CoA <=> (S)-3-Hydroxyhexadecanoyl-CoA. (S)-3-Hydroxyhexadecanoyl-CoA <=> trans-Hexadec-2-enoyl-CoA + H2O (R04738, EC 4.2.1.17). Catalysed by enoyl-CoA hydratase: A8A54_12085, A8A54_18185; 3-hydroxyacyl-CoA dehydrogenase / enoyl-CoA hydratase / 3-hydroxybutyryl-CoA epimerase: A8A54_15280.
Step 3: (S)-3-Hydroxyhexadecanoyl-CoA <=> 3-Oxopalmitoyl-CoA. (S)-3-Hydroxyhexadecanoyl-CoA + NAD+ <=> 3-Oxopalmitoyl-CoA + NADH + H+ (R04737, EC 1.1.1.35). Catalysed by 3-hydroxyacyl-CoA dehydrogenase / enoyl-CoA hydratase / 3-hydroxybutyryl-CoA epimerase: A8A54_15280.
Step 4: 3-Oxopalmitoyl-CoA <=> Tetradecanoyl-CoA + Acetyl-CoA. Reaction R03991. No gene is listed for this step.
Step 5: Tetradecanoyl-CoA <=> trans-Tetradec-2-enoyl-CoA. Tetradecanoyl-CoA + FAD <=> trans-Tetradec-2-enoyl-CoA + FADH2 (R03990, EC 1.3.8.7). Catalysed by acyl-CoA dehydrogenase: A8A54_19025.
Step 6: trans-Tetradec-2-enoyl-CoA <=> (S)-3-Hydroxytetradecanoyl-CoA. (S)-3-Hydroxytetradecanoyl-CoA <=> trans-Tetradec-2-enoyl-CoA + H2O (R04740, EC 4.2.1.17). Catalysed by enoyl-CoA hydratase: A8A54_12085, A8A54_18185; 3-hydroxyacyl-CoA dehydrogenase / enoyl-CoA hydratase / 3-hydroxybutyryl-CoA epimerase: A8A54_15280.
Step 7: (S)-3-Hydroxytetradecanoyl-CoA <=> 3-Oxotetradecanoyl-CoA. (S)-3-Hydroxytetradecanoyl-CoA + NAD+ <=> 3-Oxotetradecanoyl-CoA + NADH (R04739, EC 1.1.1.35). Catalysed by 3-hydroxyacyl-CoA dehydrogenase / enoyl-CoA hydratase / 3-hydroxybutyryl-CoA epimerase: A8A54_15280.
Step 8: 3-Oxotetradecanoyl-CoA <=> Lauroyl-CoA + Acetyl-CoA. Reaction R03858. No gene is listed for this step.
Step 9: Lauroyl-CoA <=> 2-trans-Dodecenoyl-CoA. Lauroyl-CoA + FAD <=> 2-trans-Dodecenoyl-CoA + FADH2 (R03857, EC 1.3.8.7). Catalysed by acyl-CoA dehydrogenase: A8A54_19025.
Step 10: 2-trans-Dodecenoyl-CoA <=> (S)-3-Hydroxydodecanoyl-CoA. (S)-3-Hydroxydodecanoyl-CoA <=> 2-trans-Dodecenoyl-CoA + H2O (R04170, EC 4.2.1.17). Catalysed by enoyl-CoA hydratase: A8A54_12085, A8A54_18185; 3-hydroxyacyl-CoA dehydrogenase / enoyl-CoA hydratase / 3-hydroxybutyryl-CoA epimerase: A8A54_15280.
Step 11: (S)-3-Hydroxydodecanoyl-CoA <=> 3-Oxododecanoyl-CoA. (S)-3-Hydroxydodecanoyl-CoA + NAD+ <=> 3-Oxododecanoyl-CoA + NADH + H+ (R04741, EC 1.1.1.35). Catalysed by 3-hydroxyacyl-CoA dehydrogenase / enoyl-CoA hydratase / 3-hydroxybutyryl-CoA epimerase: A8A54_15280.
Step 12: 3-Oxododecanoyl-CoA <=> Decanoyl-CoA + Acetyl-CoA. Reaction R04742. No gene is listed for this step.
Step 13: Decanoyl-CoA <=> trans-Dec-2-enoyl-CoA. Decanoyl-CoA + FAD <=> trans-Dec-2-enoyl-CoA + FADH2 (R04754, EC 1.3.8.7). Catalysed by acyl-CoA dehydrogenase: A8A54_19025.
Step 14: trans-Dec-2-enoyl-CoA <=> (S)-Hydroxydecanoyl-CoA. (S)-Hydroxydecanoyl-CoA <=> trans-Dec-2-enoyl-CoA + H2O (R04744, EC 4.2.1.17). Catalysed by enoyl-CoA hydratase: A8A54_12085, A8A54_18185; 3-hydroxyacyl-CoA dehydrogenase / enoyl-CoA hydratase / 3-hydroxybutyryl-CoA epimerase: A8A54_15280.
Step 15: (S)-Hydroxydecanoyl-CoA <=> 3-Oxodecanoyl-CoA. Reaction R04743. No gene is listed for this step.
Step 16: 3-Oxodecanoyl-CoA <=> Octanoyl-CoA + Acetyl-CoA. Reaction R03778. No gene is listed for this step.
Step 17: Octanoyl-CoA <=> trans-Oct-2-enoyl-CoA. Octanoyl-CoA + FAD <=> trans-Oct-2-enoyl-CoA + FADH2 (R03777, EC 1.3.8.7). Catalysed by acyl-CoA dehydrogenase: A8A54_19025.
Step 18: trans-Oct-2-enoyl-CoA <=> (S)-3-Hydroxyoctanoyl-CoA. (S)-3-Hydroxyoctanoyl-CoA <=> trans-Oct-2-enoyl-CoA + H2O (R04746, EC 4.2.1.17). Catalysed by enoyl-CoA hydratase: A8A54_12085, A8A54_18185; 3-hydroxyacyl-CoA dehydrogenase / enoyl-CoA hydratase / 3-hydroxybutyryl-CoA epimerase: A8A54_15280.
Step 19: (S)-3-Hydroxyoctanoyl-CoA <=> 3-Oxooctanoyl-CoA. (S)-3-Hydroxyoctanoyl-CoA + NAD+ <=> 3-Oxooctanoyl-CoA + NADH + H+ (R04745, EC 1.1.1.35). Catalysed by 3-hydroxyacyl-CoA dehydrogenase / enoyl-CoA hydratase / 3-hydroxybutyryl-CoA epimerase: A8A54_15280.
Step 20: 3-Oxooctanoyl-CoA <=> Hexanoyl-CoA + Acetyl-CoA. Reaction R04747. No gene is listed for this step.
Step 21: Hexanoyl-CoA <=> trans-Hex-2-enoyl-CoA. Hexanoyl-CoA + FAD <=> trans-Hex-2-enoyl-CoA + FADH2 (R04751, EC 1.3.8.7). Catalysed by acyl-CoA dehydrogenase: A8A54_19025.
Step 22: trans-Hex-2-enoyl-CoA <=> (S)-Hydroxyhexanoyl-CoA. (S)-Hydroxyhexanoyl-CoA <=> trans-Hex-2-enoyl-CoA + H2O (R04749, EC 4.2.1.17). Catalysed by enoyl-CoA hydratase: A8A54_12085, A8A54_18185; 3-hydroxyacyl-CoA dehydrogenase / enoyl-CoA hydratase / 3-hydroxybutyryl-CoA epimerase: A8A54_15280.
Step 23: (S)-Hydroxyhexanoyl-CoA <=> 3-Oxohexanoyl-CoA. (S)-Hydroxyhexanoyl-CoA + NAD+ <=> 3-Oxohexanoyl-CoA + NADH + H+ (R04748, EC 1.1.1.35). Catalysed by 3-hydroxyacyl-CoA dehydrogenase / enoyl-CoA hydratase / 3-hydroxybutyryl-CoA epimerase: A8A54_15280.
Step 24: 3-Oxohexanoyl-CoA <=> Butanoyl-CoA + Acetyl-CoA. Acetyl-CoA + Butanoyl-CoA <=> CoA + 3-Oxohexanoyl-CoA (R01177, EC 2.3.1.9). Catalysed by acetyl-CoA C-acetyltransferase: A8A54_07890, A8A54_09015, A8A54_15285.
Step 25: Butanoyl-CoA <=> Crotonoyl-CoA. Butanoyl-CoA + FAD <=> FADH2 + Crotonoyl-CoA (R01175, EC 1.3.8.7). Catalysed by acyl-CoA dehydrogenase: A8A54_19025.
Step 26: Crotonoyl-CoA <=> (S)-3-Hydroxybutanoyl-CoA. (S)-3-Hydroxybutanoyl-CoA <=> Crotonoyl-CoA + H2O (R03026, EC 4.2.1.150, 4.2.1.17). Catalysed by enoyl-CoA hydratase: A8A54_12085, A8A54_18185; short-chain-enoyl-CoA hydratase: A8A54_17330; 3-hydroxyacyl-CoA dehydrogenase / enoyl-CoA hydratase / 3-hydroxybutyryl-CoA epimerase: A8A54_15280.
Step 27: (S)-3-Hydroxybutanoyl-CoA <=> Acetoacetyl-CoA. (S)-3-Hydroxybutanoyl-CoA + NAD+ <=> Acetoacetyl-CoA + NADH + H+ (R01975, EC 1.1.1.35). Catalysed by 3-hydroxyacyl-CoA dehydrogenase / enoyl-CoA hydratase / 3-hydroxybutyryl-CoA epimerase: A8A54_15280.
Step 28: Acetoacetyl-CoA <=> Acetyl-CoA. 2 Acetyl-CoA <=> CoA + Acetoacetyl-CoA (R00238, EC 2.3.1.9). Catalysed by acetyl-CoA C-acetyltransferase: A8A54_07890, A8A54_09015, A8A54_15285.

## Reaction sequence 55 (genes listed for only part of it)
Step 1: CO2 + D-Ribulose 1,5-bisphosphate <=> 3-Phospho-D-glycerate. Reaction R00024. No gene is listed for this step.
Step 2: 3-Phospho-D-glycerate <=> 3-Phospho-D-glyceroyl phosphate. Reaction R01512 (pgk), as in step 4 of reaction sequence 11.
Step 3: 3-Phospho-D-glyceroyl phosphate <=> D-Glyceraldehyde 3-phosphate. Reaction R01061 (A8A54_08825), as in step 5 of reaction sequence 11.
Step 4: D-Glyceraldehyde 3-phosphate <=> Glycerone phosphate. Reaction R01015 (A8A54_05305), as in step 6 of reaction sequence 11.
Step 5: D-Glyceraldehyde 3-phosphate + Glycerone phosphate <=> D-Fructose 1,6-bisphosphate. Reaction R01068 (A8A54_08845, A8A54_12240), as in step 7 of reaction sequence 11.
Step 6: D-Fructose 1,6-bisphosphate <=> D-Fructose 6-phosphate. Reaction R00762 (A8A54_12235, A8A54_05950), as in step 8 of reaction sequence 11.
Step 7: D-Fructose 6-phosphate + D-Glyceraldehyde 3-phosphate <=> D-Erythrose 4-phosphate + D-Xylulose 5-phosphate. Reaction R01067 (A8A54_08820), as in step 8 of reaction sequence 4.
Step 8: D-Erythrose 4-phosphate + Glycerone phosphate <=> Sedoheptulose 1,7-bisphosphate. Sedoheptulose 1,7-bisphosphate <=> Glycerone phosphate + D-Erythrose 4-phosphate (R01829, EC 4.1.2.13). Catalysed by fructose-bisphosphate aldolase, class I: A8A54_08845; fructose-bisphosphate aldolase, class II: A8A54_12240.
Step 9: From the product of step 7: D-Erythrose 4-phosphate + D-Fructose 6-phosphate <=> Sedoheptulose 7-phosphate + D-Glyceraldehyde 3-phosphate. Reaction R08575 (A8A54_09170), as in step 7 of reaction sequence 4.
Step 10: From the product of step 8: Sedoheptulose 1,7-bisphosphate <=> Sedoheptulose 7-phosphate. Sedoheptulose 1,7-bisphosphate + H2O <=> Sedoheptulose 7-phosphate + Orthophosphate (R01845, EC 3.1.3.11, 3.1.3.37). Catalysed by fructose-1,6-bisphosphatase II / sedoheptulose-1,7-bisphosphatase: A8A54_05950.
Step 11: Sedoheptulose 7-phosphate + D-Glyceraldehyde 3-phosphate <=> D-Ribose 5-phosphate + D-Xylulose 5-phosphate. Reaction R01641 (A8A54_08820), as in step 6 of reaction sequence 4.
Step 12: D-Ribose 5-phosphate <=> D-Ribulose 5-phosphate. Reaction R01056 (A8A54_04655), as in step 5 of reaction sequence 4.
Step 13: From the product of step 11: D-Xylulose 5-phosphate <=> D-Ribulose 5-phosphate. Reaction R01529 (A8A54_03830), as in step 4 of reaction sequence 4.
Step 14: D-Ribulose 5-phosphate <=> D-Ribulose 1,5-bisphosphate. Reaction R01523. No gene is listed for this step.

## Reaction sequence 56 (genes listed for only part of it)
Step 1: Uroporphyrinogen III <=> Precorrin 2. 2 S-Adenosyl-L-methionine + Uroporphyrinogen III <=> 2 S-Adenosyl-L-homocysteine + Precorrin 2 (R03194, EC 2.1.1.107). Catalysed by uroporphyrin-III C-methyltransferase / precorrin-2 dehydrogenase / sirohydrochlorin ferrochelatase: A8A54_00640; uroporphyrin-III C-methyltransferase: A8A54_06110.
Step 2: Precorrin 2 <=> Sirohydrochlorin. Precorrin 2 + NAD+ <=> Sirohydrochlorin + NADH + H+ (R03947, EC 1.3.1.76). Catalysed by uroporphyrin-III C-methyltransferase / precorrin-2 dehydrogenase / sirohydrochlorin ferrochelatase: A8A54_00640.
Step 3: Sirohydrochlorin <=> Cobalt-sirohydrochlorin. Reaction R05807. No gene is listed for this step.
Step 4: Cobalt-sirohydrochlorin <=> Cobalt-factor III. Cobalt-sirohydrochlorin + S-Adenosyl-L-methionine <=> Cobalt-factor III + S-Adenosyl-L-homocysteine (R05808, EC 2.1.1.151). Catalysed by precorrin-2/cobalt-factor-2 C20-methyltransferase: A8A54_06065.
Step 5: Cobalt-factor III <=> Cobalt-precorrin 4. S-Adenosyl-L-methionine + Cobalt-factor III + Reduced acceptor <=> S-Adenosyl-L-homocysteine + Cobalt-precorrin 4 + Acceptor (R11580, EC 2.1.1.272). Catalysed by cobalt-precorrin 5A hydrolase / cobalt-factor III methyltransferase / precorrin-3B C17-methyltransferase: A8A54_06070.
Step 6: Cobalt-precorrin 4 <=> Cobalt-precorrin 5A. Cobalt-precorrin 4 + S-Adenosyl-L-methionine <=> Cobalt-precorrin 5A + S-Adenosyl-L-homocysteine (R05810, EC 2.1.1.271). Catalysed by precorrin-4/cobalt-precorrin-4 C11-methyltransferase: A8A54_06125.
Step 7: Cobalt-precorrin 5A <=> Cobalt-precorrin 5B. Cobalt-precorrin 5A + H2O <=> Cobalt-precorrin 5B + Acetaldehyde (R07772, EC 3.7.1.12). Catalysed by cobalt-precorrin 5A hydrolase / cobalt-factor III methyltransferase / precorrin-3B C17-methyltransferase: A8A54_06070.
Step 8: Cobalt-precorrin 5B <=> Cobalt-precorrin 6. Cobalt-precorrin 5B + S-Adenosyl-L-methionine <=> Cobalt-precorrin 6 + S-Adenosyl-L-homocysteine (R07773, EC 2.1.1.195). Catalysed by cobalt-precorrin-5B (C1)-methyltransferase: A8A54_06115.
Step 9: Cobalt-precorrin 6 <=> Cobalt-dihydro-precorrin 6. Cobalt-precorrin 6 + NADH + H+ <=> Cobalt-dihydro-precorrin 6 + NAD+ (R05812, EC 1.3.1.106). Catalysed by precorrin-6A/cobalt-precorrin-6A reductase: A8A54_06120.
Step 10: Cobalt-dihydro-precorrin 6 <=> Cobalt-precorrin 7. Cobalt-dihydro-precorrin 6 + S-Adenosyl-L-methionine <=> Cobalt-precorrin 7 + S-Adenosyl-L-homocysteine + CO2 (R07774, EC 2.1.1.196). Catalysed by precorrin-6B C5,15-methyltransferase / cobalt-precorrin-6B C5,C15-methyltransferase: A8A54_06050.
Step 11: Cobalt-precorrin 7 <=> Cobalt-precorrin 8. Cobalt-precorrin 7 + S-Adenosyl-L-methionine <=> Cobalt-precorrin 8 + S-Adenosyl-L-homocysteine (R07775, EC 2.1.1.289). Catalysed by precorrin-6B C5,15-methyltransferase / cobalt-precorrin-6B C5,C15-methyltransferase: A8A54_06050.
Step 12: Cobalt-precorrin 8 <=> Cobyrinate (R05814, EC 5.4.99.60). Catalysed by precorrin-8X/cobalt-precorrin-8 methylmutase: A8A54_06060.
Step 13: Cobyrinate <=> Cob(II)yrinate a,c diamide. Cobyrinate + 2 L-Glutamine + 2 ATP + 2 H2O <=> Cob(II)yrinate a,c diamide + 2 L-Glutamate + 2 ADP + 2 Orthophosphate (R05815, EC 6.3.5.11). Catalysed by cobyrinic acid a,c-diamide synthase: A8A54_06105.

## Reaction sequence 57 (genes listed for only part of it)
Step 1: L-Glutamate <=> L-Glutamyl-tRNA(Glu). tRNA(Glu) + L-Glutamate + ATP <=> L-Glutamyl-tRNA(Glu) + Diphosphate + AMP (R05578, EC 6.1.1.17). Catalysed by glutamyl-tRNA synthetase: A8A54_04685, A8A54_05345.
Step 2: L-Glutamyl-tRNA(Glu) <=> (S)-4-Amino-5-oxopentanoate. Reaction R04109. No gene is listed for this step.
Step 3: (S)-4-Amino-5-oxopentanoate <=> 5-Aminolevulinate. 5-Aminolevulinate <=> (S)-4-Amino-5-oxopentanoate (R02272, EC 5.4.3.8). Catalysed by glutamate-1-semialdehyde 2,1-aminomutase: A8A54_12045, A8A54_19810, A8A54_21385.
Step 4: 5-Aminolevulinate <=> Porphobilinogen. 2 5-Aminolevulinate <=> Porphobilinogen + 2 H2O (R00036, EC 4.2.1.24). Catalysed by porphobilinogen synthase: A8A54_03295.
Step 5: Porphobilinogen <=> Hydroxymethylbilane. 4 Porphobilinogen + H2O <=> Hydroxymethylbilane + 4 Ammonia (R00084, EC 2.5.1.61). Catalysed by hydroxymethylbilane synthase: A8A54_16910.
Step 6: Hydroxymethylbilane <=> Uroporphyrinogen III. Hydroxymethylbilane <=> Uroporphyrinogen III + H2O (R03165, EC 4.2.1.75). Catalysed by uroporphyrinogen-III synthase: A8A54_16905.
Step 7: Uroporphyrinogen III <=> Coproporphyrinogen III. Uroporphyrinogen III <=> Coproporphyrinogen III + 4 CO2 (R03197, EC 4.1.1.37). Catalysed by uroporphyrinogen decarboxylase: A8A54_17445.
Step 8: Coproporphyrinogen III <=> Protoporphyrinogen IX. Coproporphyrinogen III + Oxygen <=> Protoporphyrinogen IX + 2 CO2 + 2 H2O (R03220, EC 1.3.3.3). Catalysed by coproporphyrinogen III oxidase: A8A54_07305. Alternatively: Coproporphyrinogen III + 2 S-Adenosyl-L-methionine <=> Protoporphyrinogen IX + 2 CO2 + 2 L-Methionine + 2 5'-Deoxyadenosine (R06895, EC 1.3.98.3). Catalysed by oxygen-independent coproporphyrinogen III oxidase: A8A54_02860.
Step 9: Protoporphyrinogen IX <=> Protoporphyrin. Protoporphyrinogen IX + 3 Acceptor <=> Protoporphyrin + 3 Reduced acceptor (R12605, EC 1.3.99.-). Catalysed by protoporphyrinogen IX oxidase: A8A54_17440.
Step 10: Protoporphyrin <=> Heme. Protoporphyrin + Fe2+ <=> Heme + 2 H+ (R00310, EC 4.98.1.1). Catalysed by protoporphyrin/coproporphyrin ferrochelatase: A8A54_11500, A8A54_20680.

## Reaction sequence 58
Step 1: Uroporphyrinogen III <=> Precorrin 2. Reaction R03194 (A8A54_00640, A8A54_06110), as in step 1 of reaction sequence 56.
Step 2: Precorrin 2 <=> Precorrin 3A. S-Adenosyl-L-methionine + Precorrin 2 <=> S-Adenosyl-L-homocysteine + Precorrin 3A + H+ (R03948, EC 2.1.1.130). Catalysed by precorrin-2/cobalt-factor-2 C20-methyltransferase: A8A54_06065.
Step 3: Precorrin 3A <=> Precorrin 3B. Precorrin 3A + Oxygen + NADH + H+ <=> Precorrin 3B + NAD+ + H2O (R05217, EC 1.14.13.83). Catalysed by precorrin-3B synthase: A8A54_06055.
Step 4: Precorrin 3B <=> Precorrin 4. S-Adenosyl-L-methionine + Precorrin 3B <=> S-Adenosyl-L-homocysteine + Precorrin 4 (R05180, EC 2.1.1.131). Catalysed by cobalt-precorrin 5A hydrolase / cobalt-factor III methyltransferase / precorrin-3B C17-methyltransferase: A8A54_06070.

The pathway described above: Metabolic pathways - Brucella pseudogrignonensis
KEGG pathway ops01100
